One subsystem of Lactobacillus rhamnosus strain BPL15 (Tjmoutinho/Lactobacillus), a genome-scale metabolic model of Lacticaseibacillus rhamnosus: 8 reactions and 11 genes.
The model file names no subsystems; reactions are grouped by the subsystem or pathway that their identifiers have in BiGG, VMH, KEGG or MetaCyc, so a group may be only a fragment of its pathway.

1. (S)-2-Methyl-3-oxopropanoyl-CoA:pyruvate carboxyltransferase, EC 2.1.3.1
   Pyruvate + D-methylmalonyl-CoA <-> Oxaloacetate + Propionyl-CoA  (cytosol)
   Genes: 47715__SBML_DOTwSBML_DOT__peg_._2285

2. Malonyl-CoA:pyruvate carboxytransferase, EC 2.1.3.1
   Pyruvate + Malonyl-CoA <-> Acetyl-CoA + Oxaloacetate  (cytosol)
   Genes: 47715__SBML_DOTwSBML_DOT__peg_._2285

3. propanoyl-CoA:formate C-propanoyltransferase, EC 2.3.1.-, 2.3.1.54
   CoA + 2-Oxobutyrate <-> Formate + Propionyl-CoA  (cytosol)
   Genes: 47715__SBML_DOTwSBML_DOT__peg_._2324

4. propanoyl-CoA:phosphate propanoyltransferase, EC 2.3.1.-, 2.3.1.222, 2.3.1.8
   Phosphate + Propionyl-CoA <-> CoA + Propionyl phosphate  (cytosol)
   Genes: 47715__SBML_DOTwSBML_DOT__peg_._2816

5. ATP:propanoate phosphotransferase, EC 2.7.2.1, 2.7.2.15
   ATP + Propionate <-> ADP + Propionyl phosphate  (cytosol)
   Genes: 47715__SBML_DOTwSBML_DOT__peg_._1585 or 47715__SBML_DOTwSBML_DOT__peg_._633

6. 3-oxopropanoate:NADP+ oxidoreductase (CoA-malonylating), EC 1.2.1.-, 1.2.1.18, 1.2.1.75
   NADP + CoA + 3-Oxopropanoate <-> NADPH + H+ + Malonyl-CoA  (cytosol)
   Genes: 47715__SBML_DOTwSBML_DOT__peg_._704

7. (S)-Methylmalonyl-CoA hydrolase, EC 3.1.2.17
   H2O + D-methylmalonyl-CoA <-> CoA + H+ + Methylmalonate  (cytosol)
   Genes: 47715__SBML_DOTwSBML_DOT__peg_._1793

8. 2-Hydroxybutyrate:NAD+ oxidoreductase, EC 1.1.1.27
   NAD + 2-Hydroxybutyrate <-> NADH + H+ + 2-Oxobutyrate  (cytosol)
   Genes: 47715__SBML_DOTwSBML_DOT__peg_._1153 or 47715__SBML_DOTwSBML_DOT__peg_._1224 or 47715__SBML_DOTwSBML_DOT__peg_._217 or 47715__SBML_DOTwSBML_DOT__peg_._2422

Subsystem: Propanoate metabolism